One subsystem of allOutput (diCenzo-GC/S_meliloti_pSymA_swapping), a genome-scale metabolic model of an organism or community that the file does not name: 25 reactions and 26 genes.
The model file names no subsystems; reactions are grouped by the subsystem or pathway that their identifiers have in BiGG, VMH, KEGG or MetaCyc, so a group may be only a fragment of its pathway.

1. L-Alanine:3-oxopropanoate aminotransferase, EC 2.6.1.18
   L-Alanine + 3-Oxo-2-methylpropanoate <=> Pyruvate + 3-Aminoisobutanoate  (cytosol)
   Genes: Annotated_BL225C.CDS.10195 or Annotated_BL225C.CDS.9362

2. L-Alanine:3-oxopropanoate aminotransferase, EC 2.6.1.18
   L-Alanine + 3-Oxo-2-methylpropanoate <=> Pyruvate + L-3-Amino-isobutyrate  (cytosol)
   Genes: Annotated_BL225C.CDS.10195 or Annotated_BL225C.CDS.9362

3. 2 Methyl 3 oxopropanoyl CoA CoA carbonylmutase, EC 5.4.99.2
   L-methylmalonyl-CoA <=> Succinyl-CoA  (cytosol)
   Genes: Annotated_BL225C.CDS.13485

4. Propanoyl-CoA:acetyl-CoA C-acyltransferase, EC 2.3.1.16, 2.3.1.9
   Acetyl-CoA + Propionyl-CoA <=> CoA + 2-Methylacetoacetyl-CoA  (cytosol)
   Genes: Annotated_BL225C.CDS.8577 or Annotated_BL225C.CDS.7301 or Annotated_BL225C.CDS.7643

5. (2S,3S)-3-hydroxy-2-methylbutanoyl-CoA:NAD+ oxidoreductase, EC 1.1.1.178, 1.1.1.35
   NAD + 2-methyl-3-hydroxy-butyryl-CoA <=> NADH + H+ + 2-Methylacetoacetyl-CoA  (cytosol)
   Genes: (Annotated_BL225C.CDS.9206 or Annotated_BL225C.CDS.7300) and Annotated_BL225C.CDS.7300

6. L-Leucine:2-oxoglutarate aminotransferase, EC 2.6.1.42, 2.6.1.6, 2.6.1.67
   2-Oxoglutarate + L-Leucine <=> L-Glutamate + 4MOP  (cytosol)
   Genes: Annotated_BL225C.CDS.636 or Annotated_BL225C.CDS.10462

7. L-Valine:2-oxoglutarate aminotransferase, EC 2.6.1.42, 2.6.1.6
   2-Oxoglutarate + L-Valine <=> L-Glutamate + 3-Methyl-2-oxobutanoate  (cytosol)
   Genes: Annotated_BL225C.CDS.636 or Annotated_BL225C.CDS.10462

8. L-Isoleucine:2-oxoglutarate aminotransferase, EC 2.6.1.42
   2-Oxoglutarate + L-Isoleucine <=> L-Glutamate + 3MOP  (cytosol)
   Genes: Annotated_BL225C.CDS.636 or Annotated_BL225C.CDS.10462

9. rxn07434, EC 1.2.4.4
   TPP + H+ + 3MOP => CO2 + 2-Methyl-1-hydroxybutyl-TPP  (cytosol)
   Genes: Annotated_BL225C.CDS.9895

10. rxn07435, EC 1.2.4.4
   Lipoamide + 2-Methyl-1-hydroxybutyl-TPP <=> TPP + S-(2-Methylbutanoyl)-dihydrolipoamide-E  (cytosol)
   Genes: Annotated_BL225C.CDS.9895

11. rxn07430, EC 1.2.4.4
   TPP + H+ + 3-Methyl-2-oxobutanoate => CO2 + 2-Methyl-1-hydroxypropyl-TPP  (cytosol)
   Genes: Annotated_BL225C.CDS.9895

12. rxn07431, EC 1.2.4.4
   Lipoamide + 2-Methyl-1-hydroxypropyl-TPP <=> TPP + S-(2-Methylpropionyl)-dihydrolipoamide  (cytosol)
   Genes: Annotated_BL225C.CDS.9895

13. rxn07432, EC 1.2.4.4
   TPP + H+ + 4MOP => CO2 + 3-Methyl-1-hydroxybutyl-TPP  (cytosol)
   Genes: Annotated_BL225C.CDS.9895

14. rxn07433, EC 1.2.4.4
   Lipoamide + 3-Methyl-1-hydroxybutyl-TPP <=> TPP + S-(3-Methylbutanoyl)-dihydrolipoamide-E  (cytosol)
   Genes: Annotated_BL225C.CDS.9895

15. 3-methylbutanoyl-CoA:enzyme N6-(dihydrolipoyl)lysine, EC 2.3.1.168
   Dihydrolipoamide + Isovaleryl-CoA <=> CoA + S-(3-Methylbutanoyl)-dihydrolipoamide-E  (cytosol)
   Genes: Annotated_BL225C.CDS.9897 or Annotated_BL225C.CDS.13354

16. 2-methylpropanoyl-CoA:enzyme N6-(dihydrolipoyl)lysine, EC 2.3.1.168
   Dihydrolipoamide + Isobutyryl-CoA <=> CoA + S-(2-Methylpropionyl)-dihydrolipoamide  (cytosol)
   Genes: Annotated_BL225C.CDS.9897 or Annotated_BL225C.CDS.13354

17. (S)-2-methylbutanoyl-CoA:enzyme N6-(dihydrolipoyl)lysine, EC 2.3.1.168
   Dihydrolipoamide + 2-Methylbutyryl-CoA <=> CoA + S-(2-Methylbutanoyl)-dihydrolipoamide-E  (cytosol)
   Genes: Annotated_BL225C.CDS.9897 or Annotated_BL225C.CDS.13354

18. Propanoyl-CoA:carbon-dioxide ligase (ADP-forming), EC 6.4.1.3
   ATP + H2CO3 + Propionyl-CoA => H+ + Phosphate + ADP + D-methylmalonyl-CoA  (cytosol)
   Genes: Annotated_BL225C.CDS.13487 and Annotated_BL225C.CDS.13486

19. 2 Methyl 3 oxopropanoyl CoA 2 epimerase, EC 5.1.99.1
   L-methylmalonyl-CoA <=> D-methylmalonyl-CoA  (cytosol)
   Genes: Annotated_BL225C.CDS.8048

20. (S)-3-Hydroxy-3-methylglutaryl-CoA hydro-lyase, EC 4.2.1.18
   HMG-CoA <=> H2O + 3-Methylglutaconyl-CoA  (cytosol)
   Genes: Annotated_BL225C.CDS.12683

21. 3-Methylcrotonoyl-CoA:carbon-dioxide ligase (ADP-forming), EC 6.4.1.4
   ATP + H2CO3 + Dimethylacryloyl-CoA <=> H+ + Phosphate + ADP + 3-Methylglutaconyl-CoA  (cytosol)
   Genes: Annotated_BL225C.CDS.12685 and Annotated_BL225C.CDS.12687

22. 3-Methylbutanoyl-CoA:(acceptor) 2,3-oxidoreductase, EC 1.3.8.4, 1.3.99.10, 1.3.99.3
   FAD + Isovaleryl-CoA => FADH2 + Dimethylacryloyl-CoA  (cytosol)
   Genes: Annotated_BL225C.CDS.12688

23. (2S,3S)-3-Hydroxy-2-methylbutanoyl-CoA hydro-liase, EC 4.2.1.17
   2-methyl-3-hydroxy-butyryl-CoA <=> H2O + Tiglyl-CoA  (cytosol)
   Genes: Annotated_BL225C.CDS.13490 or ((Annotated_BL225C.CDS.10955))

24. (S)-3-Hydroxyisobutyryl-CoA hydro-lyase, EC 4.2.1.17
   H2O + Methacrylyl-CoA <=> (S)-3-Hydroxyisobutyryl-CoA  (cytosol)
   Genes: (Annotated_BL225C.CDS.13395 or Annotated_BL225C.CDS.8012 or Annotated_BL225C.CDS.9238 or Annotated_BL225C.CDS.7633) or ((Annotated_BL225C.CDS.10955))

25. (S)-3-Hydroxyisobutyryl-CoA hydrolase, EC 3.1.2.4
   H2O + (S)-3-Hydroxyisobutyryl-CoA => CoA + H+ + 3-Hydroxyisobutyrate  (cytosol)
   Genes: Annotated_BL225C.CDS.13490

Genes: Annotated_BL225C.CDS.10195, Annotated_BL225C.CDS.9362, Annotated_BL225C.CDS.13485, Annotated_BL225C.CDS.8577, Annotated_BL225C.CDS.7301, Annotated_BL225C.CDS.7643, Annotated_BL225C.CDS.636, Annotated_BL225C.CDS.10462, Annotated_BL225C.CDS.13487, Annotated_BL225C.CDS.13486, Annotated_BL225C.CDS.12683, Annotated_BL225C.CDS.9897, Annotated_BL225C.CDS.13354, Annotated_BL225C.CDS.8048, Annotated_BL225C.CDS.12688, Annotated_BL225C.CDS.12685, Annotated_BL225C.CDS.12687, Annotated_BL225C.CDS.9206, Annotated_BL225C.CDS.7300, Annotated_BL225C.CDS.13490, Annotated_BL225C.CDS.10955, Annotated_BL225C.CDS.13395, Annotated_BL225C.CDS.8012, Annotated_BL225C.CDS.9238, Annotated_BL225C.CDS.7633, Annotated_BL225C.CDS.9895

Subsystem: Valine, leucine and isoleucine degradation